A KEGG organism pathway
Organism: Neisseria meningitidis 053442 (serogroup C) (Prokaryotes > Bacteria > Betaproteobacteria > Neisseria)
Projected from a reference pathway through KEGG orthologs, so not all of it need apply to this organism.

Genes:
secA (NMCC_1444): preprotein translocase SecA subunit [K03070; EC 7.4.2.8]
secB (NMCC_0437): preprotein translocase subunit SecB [K03071]
secD (NMCC_0553): preprotein translocase subunit SecD [K03072]
secE (NMCC_2019): preprotein translocase subunit SecE [K03073]
secF (NMCC_0554): preprotein translocase subunit SecF [K03074]
secG (NMCC_0333): preprotein translocase subunit SecG [K03075]
secY (NMCC_1988): preprotein translocase subunit SecY [K03076]
lepB (NMCC_0729): signal peptidase I [K03100; EC 3.4.21.89]
lsp (NMCC_0390): lipoprotein signal peptidase [K03101; EC 3.4.23.36]
ffh (NMCC_1850): signal recognition particle protein [K03106; EC 3.6.5.4]
NMCC_0046: fused signal recognition particle receptor [K03110]
tatA (NMCC_0547): sec-independent protein translocase protein TatA [K03116]
tatB (NMCC_0546): sec-independent protein translocase protein TatB [K03117]
tatC (NMCC_0545): sec-independent protein translocase protein TatC [K03118]
NMCC_0552: preprotein translocase subunit YajC [K03210]
NMCC_0313: YidC/Oxa1 family membrane protein insertase [K03217]

The pathway described above: Protein export - Neisseria meningitidis 053442 (serogroup C)
KEGG pathway nmn03060
Class: Genetic Information Processing > Folding, sorting and degradation

The protein export is the active transport of proteins from the cytoplasm to the exterior of the cell, or to the periplasmic compartment in Gram-negative bacteria. The sec dependent pathway is the general protein export system that transports newly synthesized proteins into or across the cell membrane. The translocation channel is formed from a conserved trimeric membrane protein complex, called the Sec61/SecY complex. The twin-arginine translocation (Tat) pathway is another protein transport system that transports folded proteins in bacteria, archaea, and chloroplasts. Many Tat systems comprise three functionally different membrane proteins, TatA, TatB, and TatC, but TatA and TatE seem to have overlapping functions, with TatA having by far the more important role.
